A KEGG organism pathway
Organism: Mycobacterium tuberculosis Haarlem/NITR202 (Prokaryotes > Bacteria > Actinomycetota > Mycobacterium)
The steps and any description are KEGG's general ones. This genome's genes are matched to them by orthology.

Reaction sequence 1 (genes listed for only part of it):
1) D-Glucose 1-phosphate => ADP-glucose. ATP + D-Glucose 1-phosphate <=> Diphosphate + ADP-glucose (R00948, EC 2.7.7.27). Catalysed by glucose-1-phosphate adenylyltransferase: glgC (I917_08640).
2) ADP-glucose => Amylose. Reaction R02421. No gene is listed for this step.
3) Amylose <=> Starch (R02110, EC 2.4.1.18). Catalysed by 1,4-alpha-glucan branching enzyme: I917_09430.
4) Starch => Maltodextrin. Starch + n H2O <=> (n+1) Maltodextrin (R11261, EC 3.2.1.68). Catalysed by isoamylase: I917_11075.
5) Maltodextrin <=> 1-alpha-D-[(1->4)-alpha-D-Glucosyl](n-1)-alpha-D-glucopyranoside. Reaction R01824. No gene is listed for this step.
6) 1-alpha-D-[(1->4)-alpha-D-Glucosyl](n-1)-alpha-D-glucopyranoside => alpha,alpha-Trehalose. 1-alpha-D-[(1->4)-alpha-D-Glucosyl](n-1)-alpha-D-glucopyranoside + H2O <=> alpha,alpha-Trehalose + Maltodextrin (R11256, EC 3.2.1.141). Catalysed by maltooligosyltrehalose trehalohydrolase: I917_11055.

Reaction sequence 2:
1) Starch => D-Glucose 1-phosphate. Starch + Orthophosphate <=> Amylose + D-Glucose 1-phosphate (R02111, EC 2.4.1.1). Catalysed by glycogen phosphorylase: I917_09440; 4-alpha-glucanotransferase: I917_12655.
2) D-Glucose 1-phosphate <=> D-Glucose 6-phosphate (R08639, EC 5.4.2.2). Catalysed by phosphoglucomutase: I917_21540.

Further reactions:
- D-Glucose 1-phosphate => UDP-glucose. UTP + D-Glucose 1-phosphate <=> Diphosphate + UDP-glucose (R00289, EC 2.7.7.9). Catalysed by UTP--glucose-1-phosphate uridylyltransferase: I917_07015.
- D-Glucose => D-Glucose 6-phosphate. ATP + D-Glucose <=> ADP + D-Glucose 6-phosphate (R00299, EC 2.7.1.2). Catalysed by glucokinase: I917_04650.
- D-Glucose 6-phosphate <=> D-Fructose 6-phosphate (R00771, EC 5.3.1.9). Catalysed by glucose-6-phosphate isomerase: pgi (I917_06665).
- UDP-glucose + D-Glucose 6-phosphate => alpha,alpha'-Trehalose 6-phosphate. UDP-glucose + alpha-D-Glucose 6-phosphate <=> UDP + alpha,alpha'-Trehalose 6-phosphate (R02737, EC 2.4.1.15). Catalysed by trehalose 6-phosphate synthase: I917_24490, I917_24495.
- alpha,alpha'-Trehalose 6-phosphate => alpha,alpha-Trehalose. alpha,alpha'-Trehalose 6-phosphate + H2O <=> alpha,alpha-Trehalose + Orthophosphate (R02778, EC 3.1.3.12). Catalysed by trehalose 6-phosphate phosphatase: I917_23710.
- D-Glucose 1-phosphate + ADP-glucose => alpha-Maltose 1-phosphate. ADP-glucose + D-Glucose 1-phosphate <=> ADP + alpha-Maltose 1-phosphate (R11530, EC 2.4.1.342). Catalysed by alpha-maltose-1-phosphate synthase: I917_08635.
- alpha-Maltose 1-phosphate => Amylose. alpha-Maltose 1-phosphate + Amylose(n) <=> Orthophosphate + Amylose(n+2) (R09994, EC 2.4.99.16). Catalysed by starch synthase (maltosyl-transferring): I917_09435.
- Cellobiose => D-Glucose. Cellobiose + H2O <=> 2 D-Glucose (R00306, EC 3.2.1.21). Catalysed by beta-glucosidase: I917_01335.
- Cellulose => Cellodextrin. Cellulose + H2O <=> Cellulose + Cellodextrin (R11307, EC 3.2.1.4). Catalysed by endoglucanase: I917_00400, I917_07745, I917_07750.
- Cellodextrin => Cellobiose + D-Glucose. Cellodextrin + (n-2) H2O <=> (n-2) D-Glucose + Cellobiose (R02887, EC 3.2.1.21). Catalysed by beta-glucosidase: I917_01335.
- Cellodextrin <=> Cellobiose (R11308, EC 3.2.1.4). Catalysed by endoglucanase: I917_00400, I917_07745, I917_07750.
- Starch <=> Dextrin + Maltose (R02112, EC 3.2.1.1). Catalysed by maltose alpha-D-glucosyltransferase / alpha-amylase: I917_00960.
- Maltose => D-Glucose. Maltose + H2O <=> 2 D-Glucose (R00028, EC 3.2.1.20). Catalysed by alpha-glucosidase: I917_17455.
- Maltose <=> alpha,alpha-Trehalose (R01557, EC 5.4.99.16). Catalysed by maltose alpha-D-glucosyltransferase / alpha-amylase: I917_00960.
- Maltose => D-Glucose + Amylose. Amylose + n D-Glucose <=> n Maltose (R05196, EC 2.4.1.25). Catalysed by 4-alpha-glucanotransferase: I917_12655.
- Maltodextrin => Maltose. Maltodextrin + H2O <=> Maltose (R11262, EC 3.2.1.1). Catalysed by maltose alpha-D-glucosyltransferase / alpha-amylase: I917_00960.
- Sucrose => D-Glucose + D-Fructose. Sucrose + H2O <=> D-Fructose + D-Glucose (R00801, EC 3.2.1.20). Catalysed by alpha-glucosidase: I917_17455.
- beta-D-Glucoside => D-Glucose. beta-D-Glucoside + H2O <=> D-Glucose + ROH (R03527, EC 3.2.1.21). Catalysed by beta-glucosidase: I917_01335.

The pathway described above: Starch and sucrose metabolism - Mycobacterium tuberculosis Haarlem/NITR202
KEGG pathway mtuh00500
Class: Metabolism > Carbohydrate metabolism
